Vitamin B6 metabolism - Paenibacillus sp. E222
KEGG pathway pezz00750
Organism: Paenibacillus sp. E222 (Prokaryotes > Bacteria > Bacilli > Paenibacillus)
Derived from the reference map by orthology, which does not show that the pathway is active here.
Class: Metabolism > Metabolism of cofactors and vitamins

Reactions:
- 2-Oxo-3-hydroxy-4-phosphobutanoate <=> O-Phospho-4-hydroxy-L-threonine. O-Phospho-4-hydroxy-L-threonine + 2-Oxoglutarate <=> 2-Oxo-3-hydroxy-4-phosphobutanoate + L-Glutamate (R05085, EC 2.6.1.52). Catalysed by phosphoserine aminotransferase: serC (HW560_29040).
- D-Ribose 5-phosphate + D-Glyceraldehyde 3-phosphate + L-Glutamine => Pyridoxal phosphate. D-Ribose 5-phosphate + D-Glyceraldehyde 3-phosphate + L-Glutamine <=> Pyridoxal phosphate + L-Glutamate + 3 H2O + Orthophosphate (R10089, EC 4.3.3.6). Catalysed by pyridoxal 5'-phosphate synthase pdxS subunit: pdxS (HW560_19935); pyridoxal 5'-phosphate synthase pdxT subunit: pdxT (HW560_04945).
- O-Phospho-4-hydroxy-L-threonine => 4-Hydroxy-L-threonine. O-Phospho-4-hydroxy-L-threonine + H2O <=> 4-Hydroxy-L-threonine + Orthophosphate (R05086, EC 4.2.3.1). Catalysed by threonine synthase: HW560_12250.
- Pyridoxal => Pyridoxal phosphate. ATP + Pyridoxal <=> ADP + Pyridoxal phosphate (R00174, EC 2.7.1.35). Catalysed by pyridoxine kinase: thiD (HW560_09985).
- Pyridoxine => Pyridoxine phosphate. ATP + Pyridoxine <=> ADP + Pyridoxine phosphate (R01909, EC 2.7.1.35). Catalysed by pyridoxine kinase: thiD.
- Pyridoxamine => Pyridoxamine phosphate. ATP + Pyridoxamine <=> ADP + Pyridoxamine phosphate (R02493, EC 2.7.1.35). Catalysed by pyridoxine kinase: thiD.

Modules complete in this genome:
- Pyridoxal phosphate biosynthesis, R5P + glyceraldehyde-3P + glutamine => pyridoxal-P (M00916)
